One subsystem of Path2Models BMID000000140843, a genome-scale metabolic model of Staphylococcus aureus (strain JH1): 14 reactions and 15 genes.
The model assigns no subsystems; reactions are grouped by the KEGG pathway of their KEGG reaction, so a group may be only a fragment of its pathway. Arrows are two-way because the pipeline did not curate directions.

reaction | equation | compartment | EC | gene rule | PMID
ATP:L-aspartate 4-phosphotransferase | ATP + L-aspartate(1-) ⇌ 4-phosphonato-L-aspartic acid(2-) + ADP | intracellular | 2.7.2.4 | SaurJH1_1415 or SaurJH1_1483 | -
L-Aspartate-4-semialdehyde:NADP+ oxidoreductase (phosphorylating) | H(+) + 4-phosphonato-L-aspartic acid(2-) + NADPH ⇌ L-aspartate 4-semialdehyde + NADP(+) + phosphate | intracellular | 1.2.1.11 | SaurJH1_1484 | -
L-Homoserine:NAD+ oxidoreductase | H(+) + NADH(2-) + L-aspartate 4-semialdehyde ⇌ L-homoserine zwitterion + NAD(+) | intracellular | 1.1.1.3 | SaurJH1_1416 | -
L-homoserine:NADP+ oxidoreductase | H(+) + L-aspartate 4-semialdehyde + NADPH ⇌ L-homoserine zwitterion + NADP(+) | intracellular | 1.1.1.3 | SaurJH1_1416 | -
2,3,4,5-Tetrahydrodipicolinate:NADP+ oxidoreductase | H(+) + NADPH + (S)-2,3-dihydrodipicolinate ⇌ (S)-2,3,4,5-tetrahydrodipicolinate(2-) + NADP(+) | intracellular | 1.3.1.26 | SaurJH1_1486 | -
LysW-gamma-L-alpha-aminoadipate 6-semialdehyde:NADP+ 6-oxidoreductase (phosphorylating) | H(+) + LysW-gamma-L-alpha-aminoadipyl 6-phosphate + NADPH ⇌ 2 H(+) + LysW-gamma-L-alpha-aminoadipate 6-semialdehyde + NADP(+) + phosphate | intracellular | 1.2.1.- | SaurJH1_1140 | -
2,3,4,5-Tetrahydrodipicolinate:NAD+ oxidoreductase | H(+) + NADH(2-) + (S)-2,3-dihydrodipicolinate ⇌ (S)-2,3,4,5-tetrahydrodipicolinate(2-) + NAD(+) | intracellular | 1.3.1.26 | SaurJH1_1486 | -
Succinyl-CoA:2,3,4,5-tetrahydropyridine-2,6-dicarboxylate N-succinyltransferase | H2O + (S)-2,3,4,5-tetrahydrodipicolinate(2-) + succinyl-CoA(5-) ⇌ CoA + L-2-succinylamino-6-oxoheptanedioate(3-) | intracellular | 2.3.1.117 | SaurJH1_1487 | -
L-aspartate-4-semialdehyde hydro-lyase [adding pyruvate and cyclizing; (2S,4S)-4-hydroxy-2,3,4,5-tetrahydrodipicolinate-forming] | pyruvate + L-aspartate 4-semialdehyde ⇌ H(+) + H2O + (4S)-4-hydroxy-2,3,4,5-tetrahydro-(2S)-dipicolinate | intracellular | 4.3.3.-, 4.3.3.7 | SaurJH1_1485 | -
UDP-N-acetylmuramoyl-L-alanyl-D-glutamyl-meso-2,6-diaminoheptanedioate:D-alanyl-D-alanine ligase(ADP-forming) | H(+) + UDP-N-acetylmuramoyl-L-alanyl-D-glutamyl-6-carboxy-L-lysyl-D-alanyl-D-alanine + ADP + phosphate ⇌ UDP-N-acetylmuramoyl-L-alanyl-D-gamma-glutamyl-meso-2,6-diaminoheptanedioate(4-) + ATP + D-alanyl-D-alanine | intracellular | 6.3.2.10, 6.3.2.15 | SaurJH1_2157 | -
R04467 | (S)-2-acetamido-6-oxopimelate(2-) + L-glutamate ⇌ N-acetyl-LL-2,6-diaminopimelate(1-) + 2-oxoglutarate | intracellular | 2.6.1.- | SaurJH1_1131 | -
N-Succinyl-LL-2,6-diaminoheptanedioate amidohydrolase | succinate(2-) + (2S,6S)-2,6-diaminopimelic acid dizwitterion ⇌ N-(3-carboxylatopropionyl)-LL-2,6-diaminopimelate(2-) + H2O | intracellular | 3.5.1.18 | SaurJH1_1841 or SaurJH1_2101 | -
meso-2,6-diaminoheptanedioate carboxy-lyase (L-lysine-forming) | H(+) + meso-2,6-diaminopimelic acid dizwitterion ⇌ CO(2) + L-lysinium(1+) | intracellular | 4.1.1.20 | SaurJH1_0114 or SaurJH1_1490 | -
2-Hydroxybutane-1,2,4-tricarboxylate hydro-lyase | H2O + but-1-ene-1,2,4-tricarboxylate ⇌ (2R)-homocitrate | intracellular | 4.2.1.114, 4.2.1.36, 4.2.1.79 | SaurJH1_1439 | -

Genes: SaurJH1_1415, SaurJH1_1483, SaurJH1_1484, SaurJH1_1416, SaurJH1_2157, SaurJH1_1485, SaurJH1_1486, SaurJH1_1487, SaurJH1_1131, SaurJH1_1841, SaurJH1_2101, SaurJH1_0114, SaurJH1_1490, SaurJH1_1439, SaurJH1_1140

Subsystem: Lysine biosynthesis